KBase model GCF_000017585.1, a genome-scale metabolic model of Campylobacter hominis ATCC BAA-381: subsystems with one or two reactions
The model file names no subsystems; reactions are grouped by the subsystem or pathway that their identifiers have in BiGG, VMH, KEGG or MetaCyc, so a group may be only a fragment of its pathway.

- S-Ribosylhomocysteine => Homocysteine + 4-5-dihydroxy-2-3-pentanedione in the cytosol. S-ribosylhomocysteine lyase (EC 4.4.1.21), encoded by CHAB381_RS02610.
Subsystem: S-adenosyl-L-methionine cycle I

- H2O + H+ + 2-Phenylacetamide <=> NH3 + PACT in the cytosol. 2-phenylacetamide amidohydrolase (EC 3.5.1.4), encoded by CHAB381_RS05260 and CHAB381_RS08350.
- 2-Oxoglutarate + L-Phenylalanine <=> L-Glutamate + Phenylpyruvate in the cytosol. L-Phenylalanine:2-oxoglutarate aminotransferase (EC 2.6.1.1, 2.6.1.5, 2.6.1.57), encoded by CHAB381_RS06075.
Subsystem: Phenylalanine metabolism

- D-Arabinose5-phosphate <=> D-Ribulose5-phosphate in the cytosol. D-arabinose-5-phosphate aldose-ketose-isomerase (EC 5.3.1.13), encoded by CHAB381_RS08175.
Subsystem: superpathway of (Kdo)2-lipid A biosynthesis

- H2O + PPi => 2 Phosphate + H+ in the cytosol. diphosphate phosphohydrolase (EC 3.6.1.1), encoded by CHAB381_RS01440.
Subsystem: (aminomethyl)phosphonate degradation

- H2S2O3 + O-Acetyl-L-serine + trdrd => Acetate + H+ + Sulfite + L-Cysteine + trdox in the cytosol. O3-acetyl-L-serine:thiosulfate 2-amino-2-carboxyethyltransferase (reducing, L-cysteine-forming) (EC 2.5.1.47, 2.5.1.49), encoded by CHAB381_RS04170.
Subsystem: Cysteine Metabolism

- ATP + Acetate <=> ADP + Acetylphosphate in the cytosol. ATP:acetate phosphotransferase (EC 2.7.2.1, 2.7.2.15), encoded by CHAB381_RS05405.
- Phosphate + Acetyl-CoA <=> CoA + Acetylphosphate in the cytosol. acetyl-CoA:phosphate acetyltransferase (EC 2.3.1.8), encoded by CHAB381_RS05410.
Subsystem: Taurine and hypotaurine metabolism

- H2O [cytosol] => H2O [extracellular space]. H2Ot5, no gene assigned.
Subsystem: Transport, Vacuolar

- S-Dihydroorotate + Menaquinone 8 => Orotate + Menaquinol 8 in the cytosol. dihydroorotic acid (menaquinone-8) (EC 1.3.3.1), encoded by CHAB381_RS02775.
Subsystem: Purine and Pyrimidine Biosynthesis

- Glycerol-3-phosphate + strcoa => CoA + 1-octadecanoyl-sn-glycerol 3-phosphate in the cytosol. acyl-CoA:sn-glycerol-3-phosphate 1-O-acyltransferase (EC 2.3.1.15), encoded by CHAB381_RS07005 and CHAB381_RS06940.
Subsystem: superpathway of phospholipid biosynthesis I (bacteria)

- Sedoheptulose 1,7-bisphosphate <=> Glycerone-phosphate + D-Erythrose4-phosphate in the cytosol. Sedoheptulose 1,7-bisphosphate D-glyceraldehyde-3-phosphate-lyase (EC 4.1.2.-, 4.1.2.13), encoded by CHAB381_RS05695.
- D-fructose-6-phosphate + Glyceraldehyde3-phosphate <=> D-Xylulose5-phosphate + D-Erythrose4-phosphate in the cytosol. D-Fructose 6-phosphate:D-glyceraldehyde-3-phosphate glycolaldehyde transferase (EC 2.2.1.1), encoded by CHAB381_RS00995.
Subsystem: Carbon fixation in photosynthetic organisms

- ATP + NH3 + Undecaprenyl-diphospho-N-acetylmuramoyl-(N-acetylglucosamine)-L-alanyl-D-glutamyl-L-lysyl-D-alanyl-D-alanine => ADP + Phosphate + H+ + Undecaprenyl-diphospho-N-acetylmuramoyl-(N-acetylglucosamine)-L-alanyl-D-glutaminyl-L-lysyl-D-alanyl-D-alanine in the cytosol. Undecaprenyl-diphospho-N-acetylmuramoyl-(N-acetylglucosamine)- (EC 6.3.1.2), encoded by CHAB381_RS08000.
Subsystem: Peptidoglycan Metabolism

- H2O + Benzamide => NH3 + Benzoate in the cytosol. Acylamide aminohydrolase (EC 3.5.1.4), encoded by CHAB381_RS05260 and CHAB381_RS08350.
- H2O + 4-Nitrophenyl phosphate => Phosphate + PNP in the cytosol. 4-Nitrophenyl phosphate phosphohydrolase (EC 3.1.3.1, 3.1.3.2, 3.1.3.41), encoded by CHAB381_RS05540 and CHAB381_RS08505 and CHAB381_RS01115.
Subsystem: Aminobenzoate degradation

- NADH + H+ + (2E)-Octenoyl-CoA => NAD + Octanoyl-CoA in the cytosol. acyl-CoA dehydrogenase (octanoyl-CoA), encoded by CHAB381_RS05435.
- NADH + H+ + (2E)-Tetradecenoyl-CoA => NAD + Myristoyl-CoA in the cytosol. acyl-CoA dehydrogenase (tetradecanoyl-CoA), encoded by CHAB381_RS05435.
Subsystem: Fatty Acid Degradation

- UTP + Glucose-1-phosphate <=> PPi + UDP-glucose in the cytosol. UTP:alpha-D-glucose-1-phosphate uridylyltransferase (EC 2.7.7.9), encoded by CHAB381_RS02505.
Subsystem: Pentose and glucuronate interconversions

- Fumarate + 2-Methylnaphthalene => Naphthyl-2-methyl-succinic acid in the cytosol. rxn04712 (EC 4.1.99.-), encoded by CHAB381_RS00380.
Subsystem: Naphthalene degradation

- 2 H+ + 2 O2- => O2 + H2O2 in the cytosol. Superoxide:superoxide oxidoreductase (EC 1.15.1.1), encoded by CHAB381_RS01800.
Subsystem: superoxide radicals degradation

- H2O + GTP => Formate + H+ + 7,8-Dihydroneopterin 3'-triphosphate in the cytosol. GTP 7,8-8,9-dihydrolase (EC 3.5.4.16), encoded by CHAB381_RS00225.
- 1-4-Dihydroxy-2-naphthoate + Farnesylfarnesylgeraniol => CO2 + PPi + 2-Demethylmenaquinol 8 in the cytosol. 1,4-dihydroxy-2-naphthoate octaprenyltransferase (EC 2.5.1.74), no gene assigned.
Subsystem: superpathway of chorismate metabolism

- L-Malate + Ubiquinone-8 => Oxaloacetate + Ubiquinol-8 in the cytosol. FAD-dependent malate dehydrogenase (EC 1.1.5.4, 1.1.99.16), encoded by CHAB381_RS07630.
Subsystem: TCA cycle VII (acetate-producers)

- H+ + H2CO3 <=> H2O + CO2 in the cytosol. carbonate hydro-lyase (carbon-dioxide-forming) (EC 4.2.1.1), encoded by CHAB381_RS00085.
- 2 H2O + NH3 + 6 Cytochrome c3+ <=> 8 H+ + Nitrite + 6 Cytochrome c2+ in the cytosol. ammonia:ferricytochrome-c oxidoreductase (EC 1.7.2.2), encoded by CHAB381_RS00645.
Subsystem: Nitrogen metabolism

- UDP-glucose <=> UDP-galactose in the cytosol. UDPglucose 4-epimerase (EC 5.1.3.2), encoded by CHAB381_RS03710.
Subsystem: Galactose metabolism

- NADH [cytosol] + 4.5 H+ [cytosol] + Ubiquinone-8 [cytosol] <=> NAD [cytosol] + 3.5 H+ [extracellular space] + Ubiquinol-8 [cytosol]. NADH dehydrogenase (ubiquinone-8 & 3.5 protons) (EC 1.6.5.3), encoded by CHAB381_RS00920 and CHAB381_RS00890 and CHAB381_RS00955 and CHAB381_RS00950 and CHAB381_RS00910 and CHAB381_RS00905 and CHAB381_RS00935 and CHAB381_RS00925 and CHAB381_RS00930 and CHAB381_RS00900 and CHAB381_RS00945 and CHAB381_RS00940 and CHAB381_RS00895.
Subsystem: Oxidoreduction of electron transfer metabolites

- Isopentenyldiphosphate + Farnesyldiphosphate => PPi + H+ + trans,trans,cis-Geranylgeranyl diphosphate in the cytosol. Farnesyl diphosphate:Isopentenyl diphosphate farnesyl cistransferase (EC 2.5.1.-), encoded by CHAB381_RS04545.
Subsystem: rubber biosynthesis

- Phosphate + Propionyl-CoA <=> CoA + Propionyl phosphate in the cytosol. propanoyl-CoA:phosphate propanoyltransferase (EC 2.3.1.-, 2.3.1.222, 2.3.1.8), encoded by CHAB381_RS05410.
- ATP + Propionate <=> ADP + Propionyl phosphate in the cytosol. ATP:propanoate phosphotransferase (EC 2.7.2.1, 2.7.2.15), encoded by CHAB381_RS05405.
Subsystem: Propanoate metabolism

- NADH + H+ + (2E)-Hexadecenoyl-CoA => NAD + Palmitoyl-CoA in the cytosol. acyl-CoA dehydrogenase (hexadecanoyl-CoA), encoded by CHAB381_RS05435.
- 12 NADPH + Acetyl-CoA + 17 H+ + 6 Malonyl-CoA => 5 H2O + 12 NADP + 7 CoA + 6 CO2 + Myristic acid in the cytosol. b-ketoacyl synthetase (n-C14:0), no gene assigned.
Subsystem: Lipids

- D-fructose-1-phosphate <=> Glycerone-phosphate + D-Glyceraldehyde in the cytosol. D-Fructose 1-phosphate D-glyceraldehyde-3-phosphate-lyase (EC 4.1.2.13), encoded by CHAB381_RS05695.
- D-mannose-6-phosphate <=> D-Mannose1-phosphate in the cytosol. D-Mannose 6-phosphate 1,6-phosphomutase (EC 5.4.2.8), encoded by CHAB381_RS02005.
Subsystem: Fructose and mannose metabolism

- H2O + Cys-Gly <=> Glycine + L-Cysteine in the cytosol. L-cysteinylglycine dipeptidase (EC 3.4.11.1, 3.4.11.2, 3.4.11.23), encoded by CHAB381_RS00525 or CHAB381_RS04890 or CHAB381_RS05645 or CHAB381_RS03820.
- L-Glutamate + Cys-Gly => H2O + GSH in the cytosol. glutathione gamma-glutamylaminopeptidase (EC 2.3.2.2, 3.4.19.13), no gene assigned.
Subsystem: Glutathione metabolism

- ADP [cytosol] + Phosphate [cytosol] + 4 H+ [extracellular space] <=> H2O [cytosol] + ATP [cytosol] + 3 H+ [cytosol]. F(1)-ATPase (EC 3.6.3.14, 7.1.2.2), encoded by CHAB381_RS03255 and CHAB381_RS03245 and CHAB381_RS03250 and CHAB381_RS03265 and CHAB381_RS03260.
Subsystem: ATP biosynthesis

- S-Adenosyl-L-methionine + 8-Amino-7-oxononanoate <=> 7-8-Diaminononanoate + S-Adenosyl-4-methylthio-2-oxobutanoate in the cytosol. S-Adenosyl-L-methionine:8-amino-7-oxononanoate aminotransferase (EC 2.6.1.62), encoded by CHAB381_RS03325.
Subsystem: Biotin metabolism

- NADH + H+ + Ubiquinone-8 => NAD + Ubiquinol-8 in the cytosol. dihydronicotinamide adenine dinucleotide-coenzyme Q reductase (EC 1.6.5.2, 1.6.5.3, 1.6.5.9), encoded by CHAB381_RS07580.
- Succinate + Ubiquinone-8 <=> Fumarate + Ubiquinol-8 in the cytosol. fumarate reductase complex (i.e. FRD, involved in anaerobic respiration, repressed in aerobic respiration) (EC 1.3.5.1, 1.3.99.1), encoded by CHAB381_RS04040 or (CHAB381_RS04045 and CHAB381_RS04040).
Subsystem: aerobic respiration I (cytochrome c)

- H2O + ATP + Selenide <=> Phosphate + AMP + 2 H+ + Selenophosphate in the cytosol. ATP:selenide, water phosphotransferase (EC 2.7.9.3), encoded by CHAB381_RS08280.
Subsystem: Selenocompound metabolism

- NADH + H+ + (2E)-Hexenoyl-CoA => NAD + Hexanoyl-CoA in the cytosol. trans-2-hexenoyl-CoA  reductase (NAD+) (EC 1.3.1.44), encoded by CHAB381_RS05435.
Subsystem: pyruvate fermentation to hexanol (engineered)

- L-Aspartate + H+ => CO2 + beta-Alanine in the cytosol. L-aspartate 1-carboxy-lyase (beta-alanine-forming) (EC 4.1.1.11, 4.1.1.15), encoded by CHAB381_RS00980.
- ATP + beta-Alanine + Pantoate => PPi + AMP + 2 H+ + PAN in the cytosol. (R)-Pantoate:beta-alanine ligase (AMP-forming) (EC 6.3.2.1), encoded by CHAB381_RS02400.
Subsystem: beta-Alanine metabolism

- CO2 + H+ + Succinyl-CoA + Reducedferredoxin <=> CoA + 2-Oxoglutarate + Oxidizedferredoxin in the cytosol. 2-oxoglutarate synthase (rev) (EC 1.2.7.3), encoded by CHAB381_RS05330 or CHAB381_RS05340 or CHAB381_RS05335 or CHAB381_RS05325.
Subsystem: Central Metabolism

- Fumarate + FADH2 => FAD + Succinate + H+ in the cytosol. Succinate:(acceptor) oxidoreductase (EC 1.3.99.1), encoded by CHAB381_RS04045 and CHAB381_RS04040.
Subsystem: Carbon fixation pathways in prokaryotes

- H2O + Acrylamide => NH3 + Acrylate in the cytosol. AMID5 (EC 3.5.1.4), encoded by CHAB381_RS05260 and CHAB381_RS08350.
Subsystem: Styrene degradation

- Isochorismate => Pyruvate + SALC in the cytosol. isochorismate pyruvate-lyase (salicylate-forming) (EC 4.2.99.21), encoded by CHAB381_RS00380.
Subsystem: Biosynthesis of siderophore group nonribosomal peptides

- AMP + Triphosphate <=> ADP + PPi in the cytosol. adenylate kinase (Inorganic triphosphate), encoded by CHAB381_RS01445.
Subsystem: Nucleotide Metabolism

- S-Dihydroorotate + Ubiquinone-8 => Orotate + Ubiquinol-8 in the cytosol. (S)-dihydroorotate:quinone oxidoreductase (EC 1.3.3.1, 1.3.5.2), encoded by CHAB381_RS02775.
Subsystem: superpathway of histidine, purine, and pyrimidine biosynthesis

- H2O + Indole-3-acetamide => NH3 + Indoleacetate in the cytosol. Indole-3-acetamide amidohydrolase (EC 3.5.1.4), encoded by CHAB381_RS05260 and CHAB381_RS08350.
Subsystem: Tryptophan metabolism

- NAD + 2-Isopropylmalate => NADH + CO2 + 4MOP in the cytosol. 3-isopropylmalate dehydrogenase, no gene assigned.
Subsystem: Valine, leucine, and isoleucine metabolism

- ATP + CoA + Myristic acid => PPi + AMP + H+ + Myristoyl-CoA in the cytosol. acyl-coenzyme A ligase (EC 6.2.1.3), no gene assigned.
Subsystem: long-chain fatty acid activation

- NADPH + NH3 + 2 H+ + tetrahydrodipicolinate => NADP + meso-2,6-Diaminopimelate in the cytosol. diaminopimelate dehydrogenase, no gene assigned.
Subsystem: Threonine and Lysine Metabolism

- NAD + CoA + 3MOP => NADH + CO2 + 2-Methylbutyryl-CoA in the cytosol. (S)-3-methyl-2-oxopentanoate:NAD+ 2-oxidoreductase (CoA-methylbutanoylating) (EC 1.2.1.-, 1.2.1.25), no gene assigned.
Subsystem: L-isoleucine degradation I

- Pyruvate + L-Aspartate4-semialdehyde => 2 H2O + H+ + Dihydrodipicolinate in the cytosol. L-Aspartate-4-semialdehyde hydro-lyase (adding pyruvate and cyclizing) (EC 4.2.1.52), no gene assigned.
Subsystem: L-lysine biosynthesis I

- ATP + Glycerol => ADP + H+ + Glycerol-3-phosphate in the cytosol. ATP:glycerol 3-phosphotransferase (EC 2.7.1.30), no gene assigned.
Subsystem: Glycerolipid metabolism

- H+ [cytosol] + K+ [extracellular space] => H+ [extracellular space] + K+ [cytosol]. potassium transport out via proton antiport (EC 2.A.37.-.-), no gene assigned.
Subsystem: Channel-type facilitator

- 3 H+ + kdo2-lipid a + ADP-L-glycero-D-manno-heptose => ADP + heptosyl-kdo2-lipidA in the cytosol. heptosyltransferase I (LPS core synthesis) (EC 2.4.-.-), no gene assigned.
- ADP-L-glycero-D-manno-heptose + heptosyl-kdo2-lipidA => ADP + heptosyl-heptosyl-kdo2-lipidA in the cytosol. heptosyltransferase II (LPS core synthesis) (EC 2.-.-.-), no gene assigned.
Subsystem: Lipid A-core biosynthesis (E. coli K-12)

- NAD + CoA + 4MOP => NADH + CO2 + Isovaleryl-CoA in the cytosol. 4-methyl-2-oxopentanoate:NAD+ oxidoreductase (CoA-mehtylpropanoylating) (EC 1.2.1.25), no gene assigned.
Subsystem: L-leucine degradation I

- NADH + Formate + 2 H+ => H2O + NAD + Formaldehyde in the cytosol. Formaldehyde:NAD+ oxidoreductase (EC 1.2.1.46), no gene assigned.
Subsystem: Chloroalkane and chloroalkene degradation

- H2O + NADP + p-Hydroxybenzaldehyde => NADPH + 2 H+ + 4-Hydroxybenzoate in the cytosol. 4-Hydroxybenzaldehyde:NADP+ oxidoreductase (EC 1.2.1.7), no gene assigned.
Subsystem: Toluene degradation

- Isopentenyldiphosphate + all-trans-Hexaprenyl diphosphate => PPi + H+ + all-trans-Heptaprenyl diphosphate in the cytosol. trans-hexaprenyltranstransferase (EC 2.5.1.-, 2.5.1.30), no gene assigned.
Subsystem: Teichoic acid biosynthesis

- 16 NADPH + 15 H+ + Acetoacetyl-ACP + 7 Malonyl-acyl-carrierprotein- => 8 H2O + 16 NADP + 7 CO2 + 7 ACP + Octadecanoyl-ACP in the cytosol. Fatty acid biosynthesis (n-C18:0), no gene assigned.
Subsystem: Fatty acid synthesis

- H2O + NADP + Formaldehyde + XAN => NADPH + O2 + H+ + 3-Methylxanthine in the cytosol. rxn07758 (EC 1.13.12.-), no gene assigned.
- H2O + NADP + Formaldehyde + 3-Methylxanthine => NADPH + O2 + H+ + Theophylline in the cytosol. rxn07764 (EC 1.13.12.-), no gene assigned.
Subsystem: Caffeine metabolism